Caulobacter crescentus CB15 SEED model (ModelSEED/ProjectNotebooks): Butanol Biosynthesis
Organism: Caulobacter vibrioides CB15
3 reactions and 11 genes.

reaction | equation | compartment | EC | gene rule | PMID
(S)-3-Hydroxybutanoyl-CoA:NADP+ oxidoreductase | NADP + (S)-3-Hydroxybutyryl-CoA ⇌ NADPH + H+ + Acetoacetyl-CoA | cytosol | 1.1.1.157 | peg.712 | -
(S)-3-Hydroxybutanoyl-CoA hydro-lyase | (S)-3-Hydroxybutyryl-CoA ⇌ H2O + Crotonyl-CoA | cytosol | 4.2.1.17 | peg.1711 or peg.1801 or peg.1838 or peg.2384 or peg.2557 or peg.3058 or peg.3163 or peg.396 | -
Butanoyl-CoA:(acceptor) 2,3-oxidoreductase | NADH + H+ + Crotonyl-CoA → NAD + Butyryl-CoA | cytosol | 1.3.1.44 | peg.1304 or peg.78 | -

Genes: peg.1304, peg.78, peg.712, peg.1711, peg.1801, peg.1838, peg.2384, peg.2557, peg.3058, peg.3163, peg.396